Organism: Rattus norvegicus
Category: Metabolite Pathway / Metabolic
Propagated by homology from SMP0020843

Description:
A triglyceride (TG, triacylglycerol, TAG, or triacylglyceride) is an ester derived from glycerol and three fatty acids. Triglycerides are the main constituents of body fat in humans and other animals, as well as vegetable fat. They are also present in the blood to enable the bidirectional transference of adipose fat and blood glucose from the liver, and are a major component of human skin oils (Wikipedia). De novo biosynthesis of triglycerides is also known as the phosphatidic acid pathway, and it is mainly associated with the liver and adipose tissue. All membrane-localized enzymes are coloured dark green in the image. First, dihydroxyacetone phosphate (or glycerone phosphate) from glycolysis is used by the cytosolic enzyme glycerol-3-phosphate dehydrogenase [NAD(+)] to synthesize sn-glycerol 3-phosphate. Second, the mitochondrial outer membrane enzyme glycerol-3-phosphate acyltransferase esterifies an acyl-group to the sn-1 position of sn-glycerol 3-phosphate to form 1-acyl-sn-glycerol 3-phosphate (lysophosphatidic acid or LPA). The next three steps are localized to the endoplasmic reticulum membrane. The enzyme 1-acyl-sn-glycerol-3-phosphate acyltransferase converts LPA into phosphatidic acid (1,2-diacyl-sn-glycerol 3-phosphate) by esterifying an acyl-group to the sn-2 position of the glycerol backbone. Next, magnesium-dependent phosphatidate phosphatase catalyzes the conversion of phosphatidic acid into diacylglycerol. Last, the enzyme diacylglycerol O-acyltransferase synthesizes triacylglycerol from diacylglycerol and a fatty acyl-CoA.

Reactions and transport:
1. NADH + Dihydroxyacetone phosphate + Hydrogen Ion => NAD + Glycerol 3-phosphate; enzyme: Glycerol-3-phosphate dehydrogenase [NAD(+)], cytoplasmic (Gpd1l)
2. Myristoleoyl-CoA + Glycerol 3-phosphate => Coenzyme A + LPA(14:1(9Z)/0:0); enzyme: Glycerol-3-phosphate acyltransferase 2, mitochondrial (Gpat2)
3. Transport: LPA(14:1(9Z)/0:0) [Mitochondrial Outer Membrane] => LPA(14:1(9Z)/0:0) [Endoplasmic Reticulum Membrane]
4. Oleoyl-CoA + LPA(14:1(9Z)/0:0) => Coenzyme A + PA(14:1(9Z)/18:1(9Z)); enzyme: 1-acylglycerol-3-phosphate O-acyltransferase 1
5. Water + PA(14:1(9Z)/18:1(9Z)) => DG(14:1(9Z)/18:1(9Z)/0:0) + Phosphate; enzyme: Lipin 2
6. Gondoyl-CoA + DG(14:1(9Z)/18:1(9Z)/0:0) => Coenzyme A + TG(14:1(9Z)/18:1(9Z)/20:1(11Z)); enzyme: Diacylglycerol O-acyltransferase (Dgat1)

Linked pathways:
Glycolysis via Dihydroxyacetone phosphate

Proteins:
Glycerol-3-phosphate dehydrogenase [NAD(+)] (Gpd1l, D3ZAP9); Glycerol-3-phosphate acyltransferase 2, mitochondrial (Gpat2, D3ZI76); 1-acylglycerol-3-phosphate O-acyltransferase 1; Lipin 2; Diacylglycerol O-acyltransferase 1 (Dgat1, Q9ERM3)

Metabolites:
Coenzyme A; DG(14:1(9Z)/18:1(9Z)/0:0); Dihydroxyacetone phosphate; Glycerol 3-phosphate; Gondoyl-CoA; Hydrogen Ion; LPA(14:1(9Z)/0:0); Myristoleoyl-CoA; NAD; NADH; Oleoyl-CoA; PA(14:1(9Z)/18:1(9Z)); Phosphate; TG(14:1(9Z)/18:1(9Z)/20:1(11Z)); Water

References:
PMID 15057822, PMID 22673903

Pathway: De Novo Triacylglycerol Biosynthesis TG(14:1(9Z)/18:1(9Z)/20:1(11Z)) (SMP0088509, PW089528)